Arginine and proline metabolism - Acinetobacter baumannii 1656-2
KEGG pathway abx00330
Organism: Acinetobacter baumannii 1656-2 (Prokaryotes > Bacteria > other Gammaproteobacteria > Acinetobacter)
Genes are placed on KEGG's reference pathway by orthology. The organism may not use every step.
Class: Metabolism > Amino acid metabolism

[Arginine succinyltransferase pathway, arginine => glutamate (module M00879, complete in this genome)]
1) L-Arginine => N2-Succinyl-L-arginine. Succinyl-CoA + L-Arginine <=> CoA + N2-Succinyl-L-arginine (R00832, EC 2.3.1.109). Catalysed by arginine N-succinyltransferase: ABK1_3381.
2) N2-Succinyl-L-arginine => N2-Succinyl-L-ornithine. N2-Succinyl-L-arginine + 2 H2O <=> N2-Succinyl-L-ornithine + CO2 + 2 Ammonia (R04189, EC 3.5.3.23). Catalysed by succinylarginine dihydrolase: ABK1_3379.
3) N2-Succinyl-L-ornithine => N-Succinyl-L-glutamate 5-semialdehyde. N2-Succinyl-L-ornithine + 2-Oxoglutarate <=> N-Succinyl-L-glutamate 5-semialdehyde + L-Glutamate (R04217, EC 2.6.1.81). Catalysed by succinylornithine aminotransferase: ABK1_3382.
4) N-Succinyl-L-glutamate 5-semialdehyde => N-Succinyl-L-glutamate. N-Succinyl-L-glutamate 5-semialdehyde + NAD+ + H2O <=> N-Succinyl-L-glutamate + NADH + H+ (R05049, EC 1.2.1.71). Catalysed by succinylglutamic semialdehyde dehydrogenase: ABK1_3380.
5) N-Succinyl-L-glutamate => L-Glutamate. N-Succinyl-L-glutamate + H2O <=> L-Glutamate + Succinate (R00411, EC 3.5.1.96). Catalysed by succinylglutamate desuccinylase: ABK1_3378.

[Proline biosynthesis, glutamate => proline (module M00015, complete in this genome)]
1) L-Glutamate => L-Glutamyl 5-phosphate. ATP + L-Glutamate <=> ADP + L-Glutamyl 5-phosphate (R00239, EC 2.7.2.11). Catalysed by glutamate 5-kinase: ABK1_2827.
2) L-Glutamyl 5-phosphate => L-Glutamate 5-semialdehyde. L-Glutamate 5-semialdehyde + Orthophosphate + NADP+ <=> L-Glutamyl 5-phosphate + NADPH + H+ (R03313, EC 1.2.1.41). Catalysed by glutamate-5-semialdehyde dehydrogenase: ABK1_0531.
3) L-Glutamate 5-semialdehyde <=> (S)-1-Pyrroline-5-carboxylate. L-Glutamate 5-semialdehyde <=> (S)-1-Pyrroline-5-carboxylate + H2O (R03314). Non-enzymatic.
4) (S)-1-Pyrroline-5-carboxylate <=> L-Proline. L-Proline + NADP+ <=> (S)-1-Pyrroline-5-carboxylate + NADPH + H+ (R01251, EC 1.5.1.2). Catalysed by pyrroline-5-carboxylate reductase: ABK1_0650, ABK1_1665.

[Proline degradation, proline => glutamate (module M00970, complete in this genome)]
1) L-Proline => (S)-1-Pyrroline-5-carboxylate. L-Proline + Quinone <=> (S)-1-Pyrroline-5-carboxylate + Hydroquinone (R01253, EC 1.5.5.2). Catalysed by RHH-type transcriptional regulator, proline utilization regulon repressor / proline dehydrogenase / delta 1-pyrroline-5-carboxylate dehydrogenase: ABK1_2033.
2) (S)-1-Pyrroline-5-carboxylate <=> L-Glutamate 5-semialdehyde. L-Glutamate 5-semialdehyde <=> (S)-1-Pyrroline-5-carboxylate + H2O (R03314). Non-enzymatic.
3) L-Glutamate 5-semialdehyde => L-Glutamate. L-Glutamate 5-semialdehyde + NADP+ + H2O <=> L-Glutamate + NADPH + H+ (R13148, EC 1.2.1.88). Catalysed by RHH-type transcriptional regulator, proline utilization regulon repressor / proline dehydrogenase / delta 1-pyrroline-5-carboxylate dehydrogenase: ABK1_2033.

[Further reactions]
* N4-Acetylaminobutanal => 4-Acetamidobutanoate. N4-Acetylaminobutanal + NAD+ + H2O <=> 4-Acetamidobutanoate + NADH + H+ (R05050, EC 1.2.1.3). Catalysed by aldehyde dehydrogenase (NAD+): ABK1_2729.
* Putrescine => gamma-L-Glutamylputrescine. ATP + L-Glutamate + Putrescine <=> ADP + Orthophosphate + gamma-L-Glutamylputrescine (R07414, EC 6.3.1.11). Catalysed by gamma-glutamylputrescine synthase: ABK1_1353.
* (S)-1-Pyrroline-5-carboxylate <=> L-Proline. L-Proline + NAD+ <=> (S)-1-Pyrroline-5-carboxylate + NADH + H+ (R01248, EC 1.5.1.2). Catalysed by pyrroline-5-carboxylate reductase: ABK1_0650, ABK1_1665.
* 4-Guanidinobutanamide => 4-Guanidinobutanoate. 4-Guanidinobutanamide + H2O <=> 4-Guanidinobutanoate + Ammonia (R03180, EC 3.5.1.4). Catalysed by amidase: ABK1_2444.
* 4-Aminobutyraldehyde => 4-Aminobutanoate. 4-Aminobutyraldehyde + NADP+ + H2O <=> 4-Aminobutanoate + NADPH + H+ (R01986, EC 1.2.1.3). Catalysed by aldehyde dehydrogenase (NAD+): ABK1_2729.
* 4-Aminobutyraldehyde => 4-Aminobutanoate. 4-Aminobutyraldehyde + NAD+ + H2O <=> 4-Aminobutanoate + NADH + H+ (R02549, EC 1.2.1.3). Catalysed by aldehyde dehydrogenase (NAD+): ABK1_2729.
* Putrescine => N-Acetylputrescine. Acetyl-CoA + Putrescine <=> CoA + N-Acetylputrescine (R01154, EC 2.3.1.57). Catalysed by diamine N-acetyltransferase: ABK1_2087.
* L-Glutamate 5-semialdehyde => L-Glutamate. L-Glutamate 5-semialdehyde + NAD+ + H2O <=> L-Glutamate + NADH + H+ (R00245, EC 1.2.1.88). Catalysed by RHH-type transcriptional regulator, proline utilization regulon repressor / proline dehydrogenase / delta 1-pyrroline-5-carboxylate dehydrogenase: ABK1_2033.
* (S)-1-Pyrroline-5-carboxylate => L-Glutamate. (S)-1-Pyrroline-5-carboxylate + NAD+ + 2 H2O <=> L-Glutamate + NADH + H+ (R00707, EC 1.2.1.88). Catalysed by RHH-type transcriptional regulator, proline utilization regulon repressor / proline dehydrogenase / delta 1-pyrroline-5-carboxylate dehydrogenase: ABK1_2033.
* L-1-Pyrroline-3-hydroxy-5-carboxylate => Hydroxyproline. Hydroxyproline + NAD+ <=> L-1-Pyrroline-3-hydroxy-5-carboxylate + NADH + H+ (R03291, EC 1.5.1.2). Catalysed by pyrroline-5-carboxylate reductase: ABK1_0650, ABK1_1665.
* L-1-Pyrroline-3-hydroxy-5-carboxylate => Hydroxyproline. Hydroxyproline + NADP+ <=> L-1-Pyrroline-3-hydroxy-5-carboxylate + NADPH + H+ (R03293, EC 1.5.1.2). Catalysed by pyrroline-5-carboxylate reductase: ABK1_0650, ABK1_1665.
* L-4-Hydroxyglutamate semialdehyde => L-erythro-4-Hydroxyglutamate. L-erythro-4-Hydroxyglutamate + NADH + H+ <=> L-4-Hydroxyglutamate semialdehyde + NAD+ + H2O (R05051, EC 1.2.1.88). Catalysed by RHH-type transcriptional regulator, proline utilization regulon repressor / proline dehydrogenase / delta 1-pyrroline-5-carboxylate dehydrogenase: ABK1_2033.
* L-erythro-4-Hydroxyglutamate => (4R)-4-Hydroxy-2-oxoglutarate. L-erythro-4-Hydroxyglutamate + 2-Oxoglutarate <=> (4R)-4-Hydroxy-2-oxoglutarate + L-Glutamate (R05052, EC 2.6.1.1). Catalysed by aspartate aminotransferase: ABK1_2840.
* L-1-Pyrroline-3-hydroxy-5-carboxylate => L-erythro-4-Hydroxyglutamate. L-1-Pyrroline-3-hydroxy-5-carboxylate + NAD+ + 2 H2O <=> L-erythro-4-Hydroxyglutamate + NADH + H+ (R04444, EC 1.2.1.88). Catalysed by RHH-type transcriptional regulator, proline utilization regulon repressor / proline dehydrogenase / delta 1-pyrroline-5-carboxylate dehydrogenase: ABK1_2033.
* L-1-Pyrroline-3-hydroxy-5-carboxylate => L-erythro-4-Hydroxyglutamate. L-1-Pyrroline-3-hydroxy-5-carboxylate + NADP+ + 2 H2O <=> L-erythro-4-Hydroxyglutamate + NADPH + H+ (R04445, EC 1.2.1.88). Catalysed by RHH-type transcriptional regulator, proline utilization regulon repressor / proline dehydrogenase / delta 1-pyrroline-5-carboxylate dehydrogenase: ABK1_2033.
* cis-3-Hydroxy-L-proline => 1-Pyrroline-2-carboxylate. cis-3-Hydroxy-L-proline <=> 1-Pyrroline-2-carboxylate + H2O (R11625, EC 4.2.1.171). Catalysed by cis-L-3-hydroxyproline dehydratase: ABK1_2717.

[Compounds on the reference map, across all species]
Peptide; S-Adenosyl-L-methionine; Pyruvate; L-Glutamate; Glyoxylate; L-Arginine; L-Ornithine; Urea; Putrescine; L-Proline; Agmatine; Sarcosine; p-Coumaroyl-CoA; Creatine; Spermidine; 4-Aminobutanoate; Feruloyl-CoA; 5-Aminopentanoate; N-Carbamoylputrescine; L-Aspartate 4-semialdehyde; Nitric oxide; 4-Aminobutyraldehyde; Guanidinoacetate; Spermine; D-Proline; Creatinine; Homocarnosine; 1,3-Diaminopropane; 4-Guanidinobutanoate; N-Carbamoylsarcosine; 5-Amino-2-oxopentanoic acid; S-Adenosylmethioninamine; Hydroxyproline; L-Glutamate 5-semialdehyde; N-Acetyl-L-glutamate 5-semialdehyde; Nopaline; Phosphocreatine; N-Methylhydantoin; 4-Guanidinobutanal; N-Acetylputrescine; 4-Acetamidobutanoate; 4-Guanidinobutanamide; Phosphoguanidinoacetate; L-Glutamyl 5-phosphate; N2-Succinyl-L-arginine; Norspermidine; N2-Succinyl-L-ornithine; 1-Pyrroline-2-carboxylate; 5-Guanidino-2-oxopentanoate; (S)-1-Pyrroline-5-carboxylate; Octopine; L-1-Pyrroline-3-hydroxy-5-carboxylate; trans-3-Hydroxy-L-proline; N-Succinyl-L-glutamate; N-Succinyl-L-glutamate 5-semialdehyde; N(omega)-Hydroxyarginine; N4-Acetylaminobutanal; L-4-Hydroxyglutamate semialdehyde; L-Arginine phosphate; (4R)-4-Hydroxy-2-oxoglutarate; L-erythro-4-Hydroxyglutamate; Feruloylputrescine; gamma-L-Glutamylputrescine; gamma-Glutamyl-gamma-aminobutyraldehyde; 4-(L-gamma-Glutamylamino)butanoate; Carboxyspermidine; Carboxynorspermidine; p-Coumaroylputrescine; cis-3-Hydroxy-L-proline

[Modules complete in this genome]
* Proline biosynthesis, glutamate => proline (M00015)
* Arginine succinyltransferase pathway, arginine => glutamate (M00879)
* Proline degradation, proline => glutamate (M00970)

[Related pathways]
* Citrate cycle (TCA cycle); Arginine biosynthesis; Alanine, aspartate and glutamate metabolism; Glycine, serine and threonine metabolism; Cysteine and methionine metabolism; Lysine degradation; beta-Alanine metabolism; D-Amino acid metabolism; Glutathione metabolism; Glyoxylate and dicarboxylate metabolism; Butanoate metabolism; Pantothenate and CoA biosynthesis
